AGORA2 Escherichia coli KTE95: Glyoxylate and dicarboxylate metabolism
Organism: Escherichia coli KTE95
21 reactions and 43 genes.

1. 2-Hydroxy-3-oxoadipate glyoxylate-lyase (carboxylating) (2H3OGL)
   2-Hydroxy-3-oxoadipate + CO2 ⇌ 2-Oxoglutarate + glyoxylate + H+  (cytosol)
   Genes: WGY_RS11255

2. glyoxalate carboligase (GLXCL), EC 4.1.1.47
   2 glyoxylate + H+ → 2-Hydroxy-3-oxopropanoate + CO2  (cytosol)
   Genes: WP_001305518.1 or WGY_RS20690

3. hydroxypyruvate isomerase (HPYRI), EC 5.3.1.22
   3-hydroxypyruvate ⇌ 2-Hydroxy-3-oxopropanoate  (cytosol)
   Genes: WGY_RS20685 or WP_000943576.1

4. tartronate semialdehyde reductase irreversible (TRSAR)
   2-Hydroxy-3-oxopropanoate + H+ + NADH → D-glycerate + NAD+  (cytosol)
   Genes: (WP_000765832.1 or WGY_RS20680 or WGY_RS06655 or WP_001303675.1) or (WP_001303675.1 or WP_000765832.1 or WGY_RS06655 or WGY_RS20680)

5. Glycerate Kinase (GLYCK2), EC 2.7.1.165, 2.7.1.31
   ATP + D-glycerate → D-Glycerate 2-phosphate + ADP + H+  (cytosol)
   Genes: WGY_RS10520 or WGY_RS14560 or WP_001302086.1

6. tartronate semialdehyde reductase, NADP (TRSARry), EC 1.1.1.60
   2-Hydroxy-3-oxopropanoate + H+ + NADPH ⇌ D-glycerate + NADP+  (cytosol)
   Genes: (WP_001303675.1 or WGY_RS06655 or WGY_RS20680 or WP_000765832.1) or (WGY_RS06655 or WGY_RS20680 or WP_000765832.1 or WP_001303675.1)

7. Glyoxylate Oxidase (GLXO1)
   glyoxylate + H2O + NAD+ → 2 H+ + NADH + oxalate(2-)  (cytosol)
   Genes: WP_000153502.1 or WP_000115926.1 or WP_001075682.1 or WP_001306609.1

8. Glyoxylate synthase, reversible (GLXS), EC 2.3.3.9
   CoA + H+ + L-malate ⇌ Acetyl-CoA + glyoxylate + H2O  (cytosol)
   Genes: WGY_RS02145 or (WP_001544938.1 or WGY_RS07390)

9. Formate Dehydrogenase (FDH), EC 1.2.1.2
   Formate + NAD+ → CO2 + NADH  (cytosol)
   Genes: WGY_RS15595 or (WGY_RS15610 or WGY_RS15605) or WGY_RS15600 or WGY_RS15105 or (WGY_RS02705 or WGY_RS02700) or WGY_RS02715 or WGY_RS02710 or WGY_RS02695

10. Glycolaldehyde Dehydrogenase (GCALDD), EC 1.2.1.21
   glycolaldehyde + H2O + NAD+ → glycolate + 2 H+ + NADH  (cytosol)
   Genes: WGY_RS15895

11. Glycolate oxidase (GLYCTO1), EC 1.1.3.15
   glycolate + O2 → glyoxylate + Hydrogen peroxide  (cytosol)
   Genes: WGY_RS07370 and unknown gene

12. Glycolate oxidase (GLYCTO2), EC 1.1.3.15
   glycolate + Ubiquinone-8 → glyoxylate + Ubiquinol-8  (cytosol)
   Genes: WGY_RS07375 and WGY_RS07380 and WGY_RS07370

13. Glycolate oxidase (GLYCTO3), EC 1.1.3.15
   glycolate + Menaquinone 8 → glyoxylate + Menaquinol 8  (cytosol)
   Genes: WGY_RS07375 and WGY_RS07370 and WGY_RS07380

14. Glycolate oxidase (GLYCTO4), EC 1.1.3.15
   2-Demethylmenaquinone 8 + glycolate → 2-Demethylmenaquinol 8 + glyoxylate  (cytosol)
   Genes: WGY_RS07375 and WGY_RS07380 and WGY_RS07370

15. Glycoaldehyde:CO2 ligase (GCALDL), EC 4.1.1.40
   CO2 + glycolaldehyde → H+ + 3-hydroxypyruvate  (cytosol)
   Genes: WGY_RS15070 or WP_000843779.1

16. lacaldehyde reductase (S-propane-1,2-diol forming) (LCARS), EC 1.1.1.77
   H+ + (S)-lactaldehyde + NADH ⇌ (S)-propane-1,2-diol + NAD+  (cytosol)
   Genes: (WP_000013588.1 or WGY_RS08190) or (WP_000013588.1 or WGY_RS08190)

17. Phosphoglycolate Phosphatase (PGLYCP), EC 3.1.3.18
   2-phosphonatoglycolate(3-) + H2O → glycolate + phosphate  (cytosol)
   Genes: WGY_RS05465 or WP_001031720.1

18. (R,R)-tartrate carboxy-lyase (D-glycerate-forming), irreversible (TARCGLYLi)
   H+ + L-tartrate → CO2 + D-glycerate  (cytosol)
   Genes: WGY_RS13755 and WGY_RS13755

19. L(+)-tartrate dehydratase (TARTD), EC 4.2.1.32
   L-tartrate → H2O + Oxaloacetate  (cytosol)
   Genes: WGY_RS06945 or WGY_RS06950

20. tartrate dehydrogenase (TARTRDH), EC 1.1.1.93
   NAD+ + L-tartrate ⇌ H+ + NADH + Oxaloglycolate  (cytosol)
   Genes: (WGY_RS13755 and WGY_RS13755) or (WGY_RS13755 or WP_000978504.1)

21. meso-Tartaric acid:NAD+ oxidoreductase (TARTRDH2), EC 1.1.1.93
   NAD+ + meso-Tartrate ⇌ H+ + NADH + Oxaloglycolate  (cytosol)
   Genes: (WGY_RS13755 and WGY_RS13755) or (WP_000978504.1 or WGY_RS13755)

Genes: WGY_RS11255, WGY_RS15595, WGY_RS15610, WGY_RS15605, WGY_RS15600, WGY_RS15105, WGY_RS02705, WGY_RS02700, WGY_RS02715, WGY_RS02710, WGY_RS02695, WGY_RS15895, WGY_RS15070, WP_000843779.1, WP_001305518.1, WGY_RS20690, WP_000153502.1, WP_000115926.1, WP_001075682.1, WP_001306609.1, WGY_RS02145, WP_001544938.1, WGY_RS07390, WGY_RS10520, WGY_RS14560, WP_001302086.1, WGY_RS07370, WGY_RS07375, WGY_RS07380, WGY_RS20685, WP_000943576.1, WP_000013588.1, WGY_RS08190, WGY_RS05465, WP_001031720.1, WGY_RS13755, WGY_RS06945, WGY_RS06950, WP_000978504.1, WP_000765832.1, WGY_RS20680, WGY_RS06655, WP_001303675.1